AGORA2 Escherichia coli BCE006 MS 23: Aminosugar metabolism
Organism: Escherichia coli BCE006 MS 23
18 reactions and 31 genes.

1. N-Acetylneuraminate lyase, EC 4.1.3.3
   N-acetylneuraminate => N-acetyl-D-mannosamine + Pyruvate  (cytosol)
   Genes: (WP_000224714.1 or ECBCE006MS23_RS18170) or (WP_000224714.1 or ECBCE006MS23_RS18170)
   Rhea 23299; KEGG R01811; MetaNetX MNXR95296

2. N-Acetyl-D-Mannosamine Kinase, EC 2.7.1.60
   N-acetyl-D-mannosamine + ATP => N-acetyl-D-mannosamine 6-phosphate(2-) + ADP + H+  (cytosol)
   Genes: ECBCE006MS23_RS18155 or WP_000209011.1
   Rhea 25256; KEGG R02705; MetaNetX MNXR95805

3. N-acetylmannosamine 6-phosphate epimerase, EC 5.1.3.9
   N-acetyl-D-mannosamine 6-phosphate(2-) <=> N-acetyl-D-glucosamine 6-phosphate(2-)  (cytosol)
   Genes: ECBCE006MS23_RS18160
   MetaNetX MNXR81674

4. Phosphoacetylglucosamine Mutase, EC 5.4.2.3
   N-acetyl-D-glucosamine 6-phosphate(2-) <=> N-Acetyl-D-glucosamine 1-phosphate  (cytosol)
   Genes: WP_000816471.1 or WP_000090611.1 or ECBCE006MS23_RS25035
   MetaNetX MNXR95250

5. UDP-N-Acetylglucosamine Diphosphorylase, EC 2.7.7.23
   N-Acetyl-D-glucosamine 1-phosphate + H+ + UTP => Diphosphate + UDP-N-acetyl-alpha-D-glucosamine(2-)  (cytosol)
   Genes: 1125637.3.4144_5_4.peg
   MetaNetX MNXR105033

6. UDP-N-acetylglucosamine 2-epimerase, EC 5.1.3.14
   UDP-N-acetyl-alpha-D-glucosamine(2-) <=> UDP-N-acetyl-D-mannosamine  (cytosol)
   Genes: WP_000866670.1 or ECBCE006MS23_RS21280
   MetaNetX MNXR55976

7. UDP-N-acetyl-D-mannosamine oxidoreductase, EC 1.1.1.336
   H2O + 2 NAD+ + UDP-N-acetyl-D-mannosamine => 3 H+ + 2 NADH + UDP-N-acetyl-D-mannosaminouronate  (cytosol)
   Genes: ECBCE006MS23_RS21285 or WP_000006621.1
   MetaNetX MNXR55975

8. UDP-N-acetyl-D-glucosamine 2-epimerase (Hydrolysis), EC 3.2.1.183, 5.1.3.14, 5.1.3.7
   H2O + UDP-N-acetyl-alpha-D-glucosamine(2-) <=> N-acetyl-D-mannosamine + H+ + UDP  (cytosol)
   Genes: WP_000866670.1 or ECBCE006MS23_RS21280
   KEGG R00414; MetaNetX MNXR105025

9. N-Acetyl-D-mannosamine 6-phosphate hydrolase
   N-acetyl-D-mannosamine + phosphate <=> N-acetyl-D-mannosamine 6-phosphate(2-) + H2O  (cytosol)
   Genes: WP_001508699.1

10. UDP-N-Acetylglucosamine 4-Epimerase, EC 5.1.3.7
   UDP-N-acetyl-alpha-D-glucosamine(2-) <=> UDP-N-acetyl-D-galactosamine(2-)  (cytosol)
   Genes: ECBCE006MS23_RS03985 or (ECBCE006MS23_RS11475 or WP_001508476.1 or ECBCE006MS23_RS03985)
   MetaNetX MNXR55978

11. UDP-N-acetylglucosamine acyltransferase, EC 2.3.1.129
   (R)-3-Hydroxytetradecanoyl-[acyl-carrier protein] + UDP-N-acetyl-alpha-D-glucosamine(2-) <=> acyl carrier protein + UDP-3-O-(3-hydroxytetradecanoyl)-N-acetylglucosamine  (cytosol)
   Genes: WP_000565966.1 or ECBCE006MS23_RS00990
   MetaNetX MNXR38095

12. UDP-N-acetylglucosamine 1-carboxyvinyltransferase (EC 2.5.1.7)
   Phosphoenolpyruvate + UDP-N-acetyl-alpha-D-glucosamine(2-) <=> phosphate + UDP-N-acetyl-3-O-(1-carboxyvinyl)-D-glucosamine  (cytosol)
   Genes: ECBCE006MS23_RS18005 or WP_000357259.1
   MetaNetX MNXR55980

13. N-Acetylglucosamine-6-Phosphate Deacetylase, EC 3.5.1.25
   N-acetyl-D-glucosamine 6-phosphate(2-) + H2O => Acetate + D-Glucosamine 6-phosphate  (cytosol)
   Genes: WP_001394874.1 or ECBCE006MS23_RS03520 or WP_000271174.1
   Rhea 22939; KEGG R02059; MetaNetX MNXR95528

14. Glucosamine-6-Phosphate Deaminase, EC 3.5.99.6
   D-Glucosamine 6-phosphate + H2O => D-Fructose 6-phosphate + Ammonium  (cytosol)
   Genes: WP_000766900.1 or ECBCE006MS23_RS03525 or WP_001237072.1
   Rhea 12175; KEGG R00765; MetaNetX MNXR99905

15. Glutamine-Fructose-6-Phosphate Transaminase, EC 2.6.1.16
   D-Fructose 6-phosphate + L-glutamine => D-Glucosamine 6-phosphate + L-glutamate  (cytosol)
   Genes: 1125637.3.4143.peg
   MetaNetX MNXR100107

16. Hexosaminidase, EC 3.2.1.52
   N,N-diacetylchitobiose + H2O <=> 2 N-acetyl-D-glucosamine  (cytosol)
   Genes: WP_000529320.1
   MetaNetX MNXR5635

17. UDPglucosamine 4-epimerase
   UDP-glucosamine <=> UDP-galactosamine  (cytosol)
   Genes: ECBCE006MS23_RS11475 or WP_001508476.1 or ECBCE006MS23_RS03985

18. Hexokinase (D-Glucosamine:ATP), EC 2.7.1.1, 2.7.1.8
   ATP + D-Glucosamine => ADP + D-Glucosamine 6-phosphate + H+  (cytosol)
   Genes: WP_001416570.1 or ECBCE006MS23_RS12165
   Rhea 10951; KEGG R01961; MetaNetX MNXR100613

Genes: WP_000816471.1, WP_000090611.1, ECBCE006MS23_RS25035, WP_000224714.1, ECBCE006MS23_RS18170, WP_001394874.1, ECBCE006MS23_RS03520, WP_000271174.1, WP_000529320.1, ECBCE006MS23_RS18160, ECBCE006MS23_RS18155, WP_000209011.1, WP_001508699.1, ECBCE006MS23_RS11475, WP_001508476.1, ECBCE006MS23_RS03985, WP_000766900.1, ECBCE006MS23_RS03525, WP_001237072.1, 1125637.3.4143.peg, WP_001416570.1, ECBCE006MS23_RS12165, ECBCE006MS23_RS21285, WP_000006621.1, WP_000866670.1, ECBCE006MS23_RS21280, WP_000565966.1, ECBCE006MS23_RS00990, ECBCE006MS23_RS18005, WP_000357259.1, 1125637.3.4144_5_4.peg